# De Novo Triacylglycerol Biosynthesis TG(10:0/14:0/a-13:0) (SMP0108592, PW109634)

Organism: Bos taurus
Category: Metabolic

## Description
A triglyceride (TG, triacylglycerol, TAG, or triacylglyceride) is an ester derived from glycerol and three fatty acids. Triglycerides are the main constituents of body fat in humans and other animals, as well as vegetable fat. They are also present in the blood to enable the bidirectional transference of adipose fat and blood glucose from the liver, and are a major component of human skin oils (Wikipedia). De novo biosynthesis of triglycerides is also known as the phosphatidic acid pathway, and it is mainly associated with the liver and adipose tissue. All membrane-localized enzymes are coloured dark green in the image. First, dihydroxyacetone phosphate (or glycerone phosphate) from glycolysis is used by the cytosolic enzyme glycerol-3-phosphate dehydrogenase [NAD(+)] to synthesize sn-glycerol 3-phosphate. Second, the mitochondrial outer membrane enzyme glycerol-3-phosphate acyltransferase esterifies an acyl-group to the sn-1 position of sn-glycerol 3-phosphate to form 1-acyl-sn-glycerol 3-phosphate (lysophosphatidic acid or LPA). The next three steps are localized to the endoplasmic reticulum membrane. The enzyme 1-acyl-sn-glycerol-3-phosphate acyltransferase converts LPA into phosphatidic acid (1,2-diacyl-sn-glycerol 3-phosphate) by esterifying an acyl-group to the sn-2 position of the glycerol backbone. Next, magnesium-dependent phosphatidate phosphatase catalyzes the conversion of phosphatidic acid into diacylglycerol. Last, the enzyme diacylglycerol O-acyltransferase synthesizes triacylglycerol from diacylglycerol and a fatty acyl-CoA.

## Reactions and transport
1. NADH + Dihydroxyacetone phosphate + Hydrogen Ion => NAD + Glycerol 3-phosphate; catalysed by Glycerol-3-phosphate dehydrogenase [NAD(+)], cytoplasmic (GPD1)
2. Decanoyl-CoA + Glycerol 3-phosphate => Coenzyme A + LPA(10:0/0:0); catalysed by Dihydroxyacetone phosphate acyltransferase (GNPAT)
3. Transport: LPA(10:0/0:0) [Mitochondrial Outer Membrane] => LPA(10:0/0:0) [Endoplasmic Reticulum Membrane]
4. LPA(10:0/0:0) + Tetradecanoyl-CoA => Coenzyme A + PA(10:0/14:0); catalysed by 1-acyl-sn-glycerol-3-phosphate acyltransferase alpha (AGPAT1)
5. PA(10:0/14:0) + Water => DG(10:0/14:0/0:0) + Phosphate; catalysed by Lipin 1 (LPIN1)
6. Anteisotridecanoyl-CoA + DG(10:0/14:0/0:0) => Coenzyme A + TG(10:0/14:0/a-13:0); catalysed by Diacylglycerol O-acyltransferase 1 (DGAT1)

## Linked pathways
Glycolysis via Dihydroxyacetone phosphate

## Proteins
Glycerol-3-phosphate dehydrogenase [NAD(+)], cytoplasmic (GPD1, Q5EA88); Dihydroxyacetone phosphate acyltransferase (GNPAT, A4IF87); Lipin 1 (LPIN1, E1BPE8); Diacylglycerol O-acyltransferase 1 (DGAT1, Q8MK44); 1-acyl-sn-glycerol-3-phosphate acyltransferase alpha (AGPAT1, Q95JH2)

## Metabolites
Anteisotridecanoyl-CoA; Coenzyme A; DG(10:0/14:0/0:0); Decanoyl-CoA; Dihydroxyacetone phosphate; Glycerol 3-phosphate; Hydrogen Ion; LPA(10:0/0:0); NAD; NADH; PA(10:0/14:0); Phosphate; TG(10:0/14:0/a-13:0); Tetradecanoyl-CoA; Water